One subsystem of 479437.5 (emmamglass/PATHGENN), a genome-scale metabolic model of Eggerthella lenta DSM 2243: 6 reactions and 5 genes.
The model file names no subsystems; reactions are grouped by the subsystem or pathway that their identifiers have in BiGG, VMH, KEGG or MetaCyc, so a group may be only a fragment of its pathway.
The model names genes by KEGG entries, such as ele:Elen_1459. These are probably homologs, not this organism's own genes.

- NADP + Isocitrate -> NADPH + CO2 + 2-Oxoglutarate in the cytosol. Isocitrate Dehydrogenase (Nadp+) (EC 1.1.1.42), encoded by ele:Elen_1459.
- R-S-Cysteinylglycine + H2O <-> R-S-Alanine + Glycine in the cytosol. Cytosol Aminopeptidase (EC 3.4.11.1, 3.4.11.2, 3.4.11.23), encoded by leb:G7066_01435.
- Cys-Gly + H2O <-> Glycine + L-Cysteine in the cytosol. L-cysteinylglycine dipeptidase (EC 3.4.11.1, 3.4.11.2, 3.4.11.23), encoded by leb:G7066_01435.
- ATP + L-Glutamate + L-Cysteine -> gamma-Glutamylcysteine + ADP + Phosphate + H+ in the cytosol. Gamma-Glutamylcysteine Synthetase (EC 6.3.2.2), encoded by ele:Elen_2348.
- Oxidized glutathione + NADPH + H+ <-> NADP + 2 GSH in the cytosol. Glutathione Reductase (Nadph) (EC 1.6.4.2, 1.8.1.7), encoded by llm:llmg_2331.
- H2O2 + 2 GSH -> 2 H2O + Oxidized glutathione in the cytosol. GLUTATHIONE PEROXIDASE 6 (EC 1.11.1.9), encoded by ele:Elen_2679.

Genes: ele:Elen_1459, ele:Elen_2348, llm:llmg_2331, ele:Elen_2679, leb:G7066_01435

Subsystem: Glutathione metabolism